One subsystem of AGORA2 Streptococcus pneumoniae GA41317, a genome-scale metabolic model of Streptococcus pneumoniae GA41317, version 2.01: 10 reactions and 14 genes.

- H2O + Lactose 6-phosphate <-> 6-Phospho-D-galactose + D-glucose in the cytosol. 6-phospho-beta-galactosidase (EC 3.2.1.85), no gene assigned.
- H2O + Lactose 6-phosphate <-> 6-Phospho-D-galactose + beta D-glucose in the cytosol. 6-phospho-beta-galactosidase (EC 3.2.1.85), encoded by SPAR69_RS05740 or SPAR69_RS08910.
- 6-Phospho-D-galactose <-> D-Tagatose 6-phosphate in the cytosol. galactose-6-phosphate isomerase (EC 5.3.1.26), encoded by SPAR69_RS08945 or SPAR69_RS08940.
- H2O + Lactose -> D-Galactose + D-glucose in the cytosol. b-galactosidase (EC 3.2.1.23), encoded by SPAR69_RS03900.
- ATP + D-Galactose -> ADP + D-galactopyranose 1-phosphate + H+ in the cytosol. Galactokinase (EC 2.7.1.6), encoded by SPAR69_RS11940.
- D-galactopyranose 1-phosphate + H+ + UTP <-> Diphosphate + UDP-D-galactose(2-) in the cytosol. Galactose-1-Phosphate Uridylyltransferase (EC 2.7.7.10, 2.7.7.64), encoded by SPAR69_RS11810 or SPAR69_RS11935.
- UDPglucose <-> UDP-D-galactose(2-) in the cytosol. UDPglucose 4-Epimerase (EC 5.1.3.2), encoded by SPAR69_RS11805 or SPAR69_RS12005 or SPAR69_RS08550 or SPAR69_RS10850.
- D-galactopyranose 1-phosphate + UDPglucose <-> D-Glucose 1-phosphate + UDP-D-galactose(2-) in the cytosol. UDPglucose-Hexose-1-Phosphate Uridylyltransferase (EC 2.7.7.12), no gene assigned.
- D-Glucose 1-phosphate + H+ + UTP <-> Diphosphate + UDPglucose in the cytosol. UTP-Glucose-1-Phosphate Uridylyltransferase (EC 2.7.7.9), encoded by SPAR69_RS13345.
- D-Tagatose 1,6-biphosphate <-> Dihydroxyacetone phosphate + Glyceraldehyde 3-phosphate in the cytosol. Tagatose-bisphosphate aldolase (EC 4.1.2.40), encoded by SPAR69_RS08930.

Genes: SPAR69_RS05740, SPAR69_RS08910, SPAR69_RS08945, SPAR69_RS08940, SPAR69_RS11940, SPAR69_RS11810, SPAR69_RS11935, SPAR69_RS13345, SPAR69_RS03900, SPAR69_RS08930, SPAR69_RS11805, SPAR69_RS12005, SPAR69_RS08550, SPAR69_RS10850

Subsystem: Galactose metabolism